AM_model (Metcalf-Lab/GBScolonization2022): ATP-driven transport
Organism: an organism or community that the file does not name
3 reactions and 3 genes.
The model file names no subsystems; reactions are grouped by the subsystem or pathway that their identifiers have in BiGG, VMH, KEGG or MetaCyc, so a group may be only a fragment of its pathway.

1. L-arginine transport via ABC system, EC 3.6.3.21
   ATP [cytosol] + H2O [cytosol] + L-Arginine [extracellular space] → ADP [cytosol] + L-Arginine [cytosol] + H+ [cytosol] + Phosphate [cytosol]
   Genes: WP_012419738.1 or WP_042449053.1

2. L-lysine transport via ABC system, EC 3.6.3.21
   ATP [cytosol] + H2O [cytosol] + L-Lysine [extracellular space] → ADP [cytosol] + H+ [cytosol] + L-Lysine [cytosol] + Phosphate [cytosol]
   Genes: WP_012419738.1

3. L-threonine transport via ABC system
   ATP [cytosol] + H2O [cytosol] + L-Threonine [extracellular space] → ADP [cytosol] + H+ [cytosol] + Phosphate [cytosol] + L-Threonine [cytosol]
   Genes: WP_012420489.1